Amino Acid Metabolism in an organism or community that the file does not name
Subsystem of lane122s000600_bin.2.o (franciscozorrilla/soil_auxo), a genome-scale metabolic model of an organism or community that the file does not name. It holds 11 reactions and 1 gene.
The model file names no subsystems; reactions are grouped by the subsystem or pathway that their identifiers have in BiGG, VMH, KEGG or MetaCyc, so a group may be only a fragment of its pathway.

reaction | equation | compartment | EC | gene rule | PMID
2-Acetolactate methylmutase | (S)-2-Acetolactate => 2-Oxo-3-hydroxyisovalerate | cytosol | - | - | -
(R)-2,3-Dihydroxy-3-methylbutanoate:NADP+ oxidoreductase | (R)-2,3-Dihydroxy-3-methylbutanoate + NADP+ <=> 2-Oxo-3-hydroxyisovalerate + H+ + NADPH | cytosol | - | - | -
Acetolactate synthase | (S)-2-Acetolactate + Thiamine diphosphate <=> Hydroxy ethyl Thiamin diphosphate + Pyruvate | cytosol | 2.2.1.6 | - | -
Acetyldiaminopimelate transaminase | 2-Oxoglutarate + N6 Acetyl LL 2 6 diaminoheptanedioate + H+ <=> N Acetyl L 2 amino 6 oxopimelate + L-Glutamate | cytosol | - | - | -
L-alanine dehydrogenase | L-Alanine + H2O + NAD+ => H+ + NADH + Ammonium + Pyruvate | cytosol | 1.4.1.1 | k141_169471_flag_1_multi_4_0000_len_1868_3 | -
Aspartate-semialdehyde dehydrogenase | 4-Phospho-L-aspartate + NADPH + H+ <=> L-Aspartate 4-semialdehyde + NADP+ + Phosphate | cytosol | - | - | -
Pyridoxal-5-phosphate synthase | Glyceraldehyde 3-phosphate + L-Glutamine + Alpha-D-Ribose 5-phosphate => L-Glutamate + 3 H2O + H+ + Phosphate + Pyridoxal 5'-phosphate | cytosol | - | - | -
3-phosphoshikimate 1-carboxyvinyltransferase | Phosphoenolpyruvate + Shikimate 5-phosphate <=> 5-O-(1-Carboxyvinyl)-3-phosphoshikimate + Phosphate | cytosol | - | - | -
Chorismate synthase | 5-O-(1-Carboxyvinyl)-3-phosphoshikimate => Chorismate + Phosphate | cytosol | - | - | -
Phosphoserine:homoserine phosphotransferase | L-Homoserine + O-Phospho-L-serine => O-Phospho-L-homoserine + L-Serine | cytosol | - | - | -
Phenylpyruvate oxidation chemical | O2 + Phenylpyruvate => Benzaldehyde + H+ + Oxalate | cytosol | - | - | -